Glycerophospholipid metabolism in Rhodopseudomonas palustris (strain BisB5)
Subsystem of Path2Models BMID000000140332, a genome-scale metabolic model of Rhodopseudomonas palustris (strain BisB5). It holds 25 reactions and 37 genes.
The model assigns no subsystems; reactions are grouped by the KEGG pathway of their KEGG reaction, so a group may be only a fragment of its pathway. Arrows are two-way because the pipeline did not curate directions.

1. CDP-diacylglycerol:L-serine 3-phosphatidyltransferase (MNXR58187_i), EC 2.7.8.8
   H(+) + CMP + 3-sn-phosphatidyl-L-serine <-> a CDP-diacylglycerol + L-serine  (intracellular)
   Genes: RPD_2076 or MetaCyc_GHDC_2104_MONOMER
   KEGG R01800

2. CDP-diacylglycerol:choline O-phosphatidyltransferase (MNXR26340_i), EC 2.7.8.24
   H(+) + a 1,2-diacyl-sn-glycero-3-phosphocholine + CMP <-> a CDP-diacylglycerol + choline  (intracellular)
   Genes: RPD_2630 or MetaCyc_GHDC_2673_MONOMER
   KEGG R05794

3. CTP:phosphatidate cytidyltransferase (MNXR5890_i), EC 2.7.7.41
   H(+) + diphosphate(3-) + a CDP-diacylglycerol <-> H(+) + a 1,2-diacylglycerol-3-phosphate + CTP(3-)  (intracellular)
   Genes: RPD_2852 or MetaCyc_GHDC_2896_MONOMER
   KEGG R01799

4. acyl-CoA:1-acyl-sn-glycerol-3-phosphate 2-O-acyltransferase (MNXR7806_i), EC 2.3.1.51
   a 1,2-diacylglycerol-3-phosphate + CoA <-> 1-acyl-sn-glycerol 3-phosphate + acyl-CoA  (intracellular)
   Genes: RPD_0946 or RPD_3930
   KEGG R02241

5. acyl-CoA:sn-glycerol-3-phosphate 1-O-acyltransferase (MNXR6027_i), EC 2.3.1.15
   CoA + 1-acyl-sn-glycerol 3-phosphate <-> acyl-CoA + sn-glycerol 3-phosphate(2-)  (intracellular)
   Genes: RPD_2685 or RPD_3030 or MetaCyc_GHDC_2728_MONOMER or MetaCyc_GHDC_3079_MONOMER
   KEGG R00851

6. sn-Glycerol-3-phosphate:NAD+ 2-oxidoreductase (MNXR2438_i), EC 1.1.1.261, 1.1.1.8, 1.1.1.94
   H(+) + NADH(2-) + glycerone phosphate <-> sn-glycerol 3-phosphate(2-) + NAD(+)  (intracellular)
   Genes: RPD_0471
   KEGG R00842

7. sn-Glycerol-3-phosphate:NADP+ 2-oxidoreductase (MNXR2439_i), EC 1.1.1.261, 1.1.1.94
   H(+) + NADPH + glycerone phosphate <-> NADP(+) + sn-glycerol 3-phosphate(2-)  (intracellular)
   Genes: RPD_0471 or MetaCyc_GHDC_485_MONOMER
   KEGG R00844

8. sn-Glycerol-3-phosphate:(acceptor) 2-oxidoreductase (MNXR55514_i), EC 1.1.5.3, 1.1.99.5
   H(+) + sn-glycerol 3-phosphate(2-) + FAD <-> H(+) + FADH2 + glycerone phosphate  (intracellular)
   Genes: RPD_1035 or RPD_4069
   KEGG R00848

9. CDP-diacylglycerol:sn-glycerol-3-phosphate 3-phosphatidyltransferase (MNXR1099_i), EC 2.7.8.5
   H(+) + CMP + 3-(3-sn-phosphatidyl)-sn-glycerol 1-phosphate <-> a CDP-diacylglycerol + sn-glycerol 3-phosphate(2-)  (intracellular)
   Genes: RPD_1280 or RPD_2954 or MetaCyc_GHDC_1303_MONOMER
   KEGG R01801

10. Phosphatidylglycerophosphate phosphohydrolase (MNXR56093_i), EC 3.1.3.27
   H2O + 3-(3-sn-phosphatidyl)-sn-glycerol 1-phosphate <-> sn-glycerol 3-phosphate(2-) + phosphate  (intracellular)
   KEGG R02029

11. ATP:1,2-diacylglycerol 3-phosphotransferase (MNXR1417_i), EC 2.7.1.107
   H(+) + a 1,2-diacylglycerol-3-phosphate + ADP <-> ATP + 1,2-diacyl-sn-glycerol  (intracellular)
   Genes: RPD_2059 or MetaCyc_GHDC_2087_MONOMER
   KEGG R02240

12. S-adenosyl-L-methionine:1,2-diacyl-sn-glycerol 3-amino-3-carboxypropyltransferase (MNXR22077_i)
   H(+) + a diacylglycerolhomoserine + 5'-S-methyl-5'-thioadenosine <-> S-adenosyl-L-methionine + 1,2-diacyl-sn-glycerol  (intracellular)
   Genes: RPD_0627 or MetaCyc_GHDC_642_MONOMER
   KEGG R09072

13. 1,2-diacyl-sn-glycerol 3-phosphate phosphohydrolase (MNXR4097_i), EC 3.1.3.4, 3.1.3.81
   1,2-diacyl-sn-glycerol + phosphate <-> a 1,2-diacylglycerol-3-phosphate + H2O  (intracellular)
   Genes: RPD_2059
   KEGG R02239

14. CTP:1,2-diacyl-sn-glycerol 3-phosphotransferase (MNXR61271_i), EC 2.7.1.174
   H(+) + a 1,2-diacylglycerol-3-phosphate + CDP <-> 1,2-diacyl-sn-glycerol + CTP(3-)  (intracellular)
   Genes: RPD_2059
   KEGG R09944

15. S-Adenosyl-L-methionine:phosphatidyl-N-dimethylethanolamine N-methyltransferase (MNXR35594_i), EC 2.1.1.16, 2.1.1.71
   H(+) + a 1,2-diacyl-sn-glycero-3-phosphocholine + S-adenosyl-L-homocysteine <-> S-adenosyl-L-methionine + phosphatidyl-N,N-dimethylethanolamine  (intracellular)
   Genes: RPD_0389 or RPD_3961 or MetaCyc_GHDC_401_MONOMER
   KEGG R01320

16. S-Adenosyl-L-methionine:phosphatidyl-N-methylethanolamine N-methyltransferase (MNXR48573_i), EC 2.1.1.16, 2.1.1.71
   H(+) + S-adenosyl-L-homocysteine + phosphatidyl-N,N-dimethylethanolamine <-> S-adenosyl-L-methionine + phosphatidyl-N-methylethanolamine  (intracellular)
   Genes: RPD_0389 or RPD_3961 or MetaCyc_GHDC_401_MONOMER
   KEGG R03424

17. S-Adenosyl-L-methionine:phosphatidylethanolamine N-methyltransferase (MNXR56801_i), EC 2.1.1.17
   H(+) + S-adenosyl-L-homocysteine + phosphatidyl-N-methylethanolamine <-> S-adenosyl-L-methionine + sn-glycero-3-phosphoethanolamine zwitterion  (intracellular)
   Genes: RPD_0389 or RPD_3961 or MetaCyc_GHDC_401_MONOMER or MetaCyc_GHDC_1655_MONOMER or MetaCyc_GHDC_4024_MONOMER
   KEGG R02056

18. S-adenosylmethionine:diacylglycerylhomoserine N-methyltransferase (diacylglyceryl-N,N,N-trimethylhomoserine-forming) (MNXR22078_i)
   3 H(+) + a diacylglyceryl-N,N,N-trimethylhomoserine + 3 S-adenosyl-L-homocysteine <-> a diacylglycerolhomoserine + 3 S-adenosyl-L-methionine  (intracellular)
   Genes: RPD_0628 or MetaCyc_GHDC_643_MONOMER
   KEGG R09073

19. 1-Acyl-sn-glycero-3-phosphoethanolamine aldehydohydrolase (MNXR56242_i), EC 3.1.1.5
   H2O + 1-acyl-sn-glycero-3-phosphoethanolamine <-> H(+) + sn-glycero-3-phosphoethanolamine zwitterion + fatty acid anion  (intracellular)
   Genes: RPD_0871
   KEGG R03416

20. L-2-Lysophosphatidylethanolamine aldehydohydrolase (MNXR5602_i), EC 3.1.1.5
   H2O + 2-acyl-sn-glycero-3-phosphoethanolamine <-> sn-glycero-3-phosphoethanolamine zwitterion + fatty acid anion  (intracellular)
   Genes: RPD_0871
   KEGG R03417

21. R02744 (MNXR56382_i), EC 3.1.1.5
   H2O + 2-acylglycerophosphocholine <-> H(+) + L-alpha-glycerophosphocholine + fatty acid anion  (intracellular)
   Genes: RPD_0871
   KEGG R02744, R02747

22. 1-Acyl-sn-glycero-3-phosphocholine acylhydrolase (MNXR54747_i), EC 3.1.1.4, 3.1.1.5
   H2O + 1-acylglycerophosphocholine <-> L-alpha-glycerophosphocholine + fatty acid anion  (intracellular)
   Genes: RPD_0871
   KEGG R02746, R07291

23. Phsophatidyl-L-serine carboxy-lyase (MNXR56304_i), EC 4.1.1.65
   H(+) + 3-sn-phosphatidyl-L-serine <-> CO(2) + sn-glycero-3-phosphoethanolamine zwitterion  (intracellular)
   Genes: RPD_2075 or MetaCyc_GHDC_2103_MONOMER
   KEGG R02055

24. L-1-phosphatidylethanolamine:L-serine phosphatidyltransferase (MNXR57369_i), EC 2.7.8.29
   ethanolamine + 3-sn-phosphatidyl-L-serine <-> sn-glycero-3-phosphoethanolamine zwitterion + L-serine  (intracellular)
   Genes: RPD_2075
   KEGG R07376

25. ethanolamine ammonia-lyase (acetaldehyde-forming) (MNXR1921_i), EC 4.3.1.7
   NH4(+) + acetaldehyde <-> ethanolamine  (intracellular)
   Genes: RPD_2981 or RPD_2982 or MetaCyc_GHDC_3030_MONOMER or MetaCyc_GHDC_3031_MONOMER
   KEGG R00749